# Cardiolipin Biosynthesis CL(a-13:0/i-14:0/i-13:0/i-14:0)[rac] (PW524164)

Organism: Mus musculus
Category: Metabolic
Propagated by homology from PW398195

## Reactions among these elements
1. Dihydroxyacetone phosphate + NADH => Glycerol 3-phosphate + NAD; catalyst: Glycerol-3-phosphate dehydrogenase [NAD(+)], cytoplasmic (Gpd1)
2. Anteisotridecanoyl-CoA + Glycerol 3-phosphate => Coenzyme A + LysoPA(a-13:0/0:0); catalyst: Glycerol-3-phosphate acyltransferase
3. LysoPA(a-13:0/0:0) + Isotetradecanoyl-CoA => PA(a-13:0/i-14:0) + Coenzyme A; catalyst: 1-Acyl-sn-glycerol-3-phosphate acyltransferase epsilon
4. Cytidine triphosphate + PA(a-13:0/i-14:0) => Pyrophosphate + CDP-DG(a-13:0/i-14:0); catalyst: Phosphatidate cytidylyltransferase 2
5. CDP-DG(a-13:0/i-14:0) + Glycerol 3-phosphate => PGP(a-13:0/i-14:0) + Cytidine monophosphate; catalyst: CDP-diacylglycerol--glycerol-3-phosphate 3-phosphatidyltransferase, mitochondrial

## Proteins
Glycerol-3-phosphate dehydrogenase [NAD(+)], cytoplasmic (Gpd1, P13707); Glycerol-3-phosphate dehydrogenase [NAD(+)], cytoplasmic (Gpd1, Q5DTS5); 1-Acyl-sn-glycerol-3-phosphate acyltransferase epsilon (Agpat5, Q9D1E8); 1-acyl-sn-glycerol-3-phosphate acyltransferase epsilon (Agpat5, Q8CGN6); Phosphatidate cytidylyltransferase 2 (Cds2, Q99L43); Phosphatidate cytidylyltransferase 2 (Cds2, Q6NSU1); CDP-diacylglycerol--glycerol-3-phosphate 3-phosphatidyltransferase, mitochondrial (Pgs1, Q8BHF7); CDP-diacylglycerol--glycerol-3-phosphate 3-phosphatidyltransferase, mitochondrial (Pgs1, Q8R4R7); Phosphatidylglycerophosphatase and protein-tyrosine phosphatase 1 (Ptpmt1, Q66GT5); Phosphatidylglycerophosphatase and protein-tyrosine phosphatase 1 (Ptpmt1, Q9D622); Glycerol-3-phosphate acyltransferase; Cardiolipin synthase

## Genes in the diagram
Gpam, Crls1

## Metabolites
Anteisotridecanoyl-CoA; CDP-DG(a-13:0/i-14:0); CDP-DG(i-13:0/i-14:0); Coenzyme A; Cytidine monophosphate; Cytidine triphosphate; Dihydroxyacetone phosphate; Glycerol 3-phosphate; Hydrogen Ion; Isotetradecanoyl-CoA; LysoPA(a-13:0/0:0); NAD; NADH; PA(a-13:0/i-14:0); PG(16:0/16:0); PGP(a-13:0/i-14:0); Phosphate; Pyrophosphate; Water

## Summary
Cardiolipin (CL) is an important component of the inner mitochondrial membrane where it constitutes about 20% of the total lipid composition. It is essential for the optimal function of numerous enzymes that are involved in mitochondrial energy metabolism (Wikipedia). Cardiolipin biosynthesis occurs mainly in the mitochondria, but there also exists an alternative synthesis route for CDP-diacylglycerol that takes place in the endoplasmic reticulum. This second route may supplement this pathway. All membrane-localized enzymes are coloured dark green in the image. First, dihydroxyacetone phosphate (or glycerone phosphate) from glycolysis is used by the cytosolic enzyme glycerol-3-phosphate dehydrogenase [NAD(+)] to synthesize sn-glycerol 3-phosphate. Second, the mitochondrial outer membrane enzyme glycerol-3-phosphate acyltransferase esterifies an acyl-group to the sn-1 position of sn-glycerol 3-phosphate to form 1-acyl-sn-glycerol 3-phosphate (lysophosphatidic acid or LPA). Third, the enzyme 1-acyl-sn-glycerol-3-phosphate acyltransferase converts LPA into phosphatidic acid (PA or 1,2-diacyl-sn-glycerol 3-phosphate) by esterifying an acyl-group to the sn-2 position of the glycerol backbone. PA is then transferred to the inner mitochondrial membrane to continue cardiolipin synthesis. Fourth, magnesium-dependent phosphatidate cytidylyltransferase catalyzes the conversion of PA into CDP-diacylglycerol. Fifth, CDP-diacylglycerol--glycerol-3-phosphate 3-phosphatidyltransferase synthesizes phosphatidylglycerophosphate (PGP). Sixth, phosphatidylglycerophosphatase and protein-tyrosine phosphatase dephosphorylates PGP to form phosphatidylglycerol (PG). Last, cardiolipin synthase catalyzes the synthesis of cardiolipin by transferring a phosphatidyl group from a second CDP-diacylglycerol to PG. It requires a divalent metal cation cofactor.